MetaCyc:L-histidine biosynthesis in an organism or community that the file does not name
Subsystem of Model Exported from COBRA Toolbox (emilpaulitz/PCM), a genome-scale metabolic model of an organism or community that the file does not name. It holds 13 reactions and 7 genes.

reaction | equation | compartment | EC | gene rule | PMID
1-(5-phospho-D-ribosyl)-ATP:diphosphate phospho-alpha-D-ribosyl-transferase | Diphosphate, Pyrophosphate + 1-(5-Phospho-D-ribosyl)-ATP + 3.83107 prot_G00311 → Adenosine 5-triphosphate + 6 H+, proton + 5-Phosphoribosyl 1-pyrophosphate | chloroplast | 2.4.2.17 | ATBla_1_1G18680 | -
1-(5-phospho-D-ribosyl)-ATP:diphosphate phospho-alpha-D-ribosyl-transferase (reversible) | Adenosine 5-triphosphate + 6 H+, proton + 5-Phosphoribosyl 1-pyrophosphate + 3.83107 prot_G00311 → Diphosphate, Pyrophosphate + 1-(5-Phospho-D-ribosyl)-ATP | chloroplast | 2.4.2.17 | ATBla_1_1G18680 | -
1-(5-phospho-D-ribosyl)-ATP:diphosphate phospho-alpha-D-ribosyl-transferase | Diphosphate, Pyrophosphate + 1-(5-Phospho-D-ribosyl)-ATP + 3.81389 prot_G00387 → Adenosine 5-triphosphate + 6 H+, proton + 5-Phosphoribosyl 1-pyrophosphate | chloroplast | 2.4.2.17 | ATBla_1_1G52210 | -
1-(5-phospho-D-ribosyl)-ATP:diphosphate phospho-alpha-D-ribosyl-transferase (reversible) | Adenosine 5-triphosphate + 6 H+, proton + 5-Phosphoribosyl 1-pyrophosphate + 3.81389 prot_G00387 → Diphosphate, Pyrophosphate + 1-(5-Phospho-D-ribosyl)-ATP | chloroplast | 2.4.2.17 | ATBla_1_1G52210 | -
Phosphoribosyl-ATP pyrophosphohydrolase | H2O, water + 1-(5-Phospho-D-ribosyl)-ATP + 0.0140483 prot_G00120 → Diphosphate, Pyrophosphate + 3 H+, proton + Phosphoribosyl-AMP | chloroplast | 3.6.1.31 | ATBla_1_1G38460 | -
5-Amino-2-oxopentanoate:2-oxoglutarate aminotransferase | alpha-Ketoglutarate, 2-Oxoglutarate + H+, proton + L-Histidinol phosphate + 0.0254903 prot_G01452 → Glutamate + 3-(Imidazol-4-yl)-2-oxopropyl phosphate | chloroplast | 2.6.1.9 | ATBla_1_5G18720 | -
5-Amino-2-oxopentanoate:2-oxoglutarate aminotransferase (reversible) | Glutamate + 3-(Imidazol-4-yl)-2-oxopropyl phosphate + 0.00350287 prot_G01452 → alpha-Ketoglutarate, 2-Oxoglutarate + H+, proton + L-Histidinol phosphate | chloroplast | 2.6.1.9 | ATBla_1_5G18720 | -
L-histidinol-phosphate phosphohydrolase | H2O, water + L-Histidinol phosphate + 0.44804 prot_standard → Orthophosphate + 2 H+, proton + L-histidinol | chloroplast | 3.1.3.15 | - | -
1-(5-phospho-D-ribosyl)-AMP 1,6-hydrolase | H2O, water + Phosphoribosyl-AMP + 0.745932 prot_G00120 → 5-(5-Phospho-D-ribosylaminoformimino)-1-(5-phosphoribosyl)-imidazole-4-carboxamide | chloroplast | 3.5.4.19 | ATBla_1_1G38460 | -
N-(5'-phospho-D-ribosylformimino)-5-amino-1- (5''-phospho-D-ribosyl)-4-imidazolecarboxamide ketol-isomerase; | 5-(5-Phospho-D-ribosylaminoformimino)-1-(5-phosphoribosyl)-imidazole-4-carboxamide + 0.44804 prot_standard → N-(5'-Phospho-D-1'-ribulosylformimino)-5-amino-1-(5''-phospho-D-ribosyl)-4-imidazolecarboxamide | chloroplast | 5.3.1.16 | - | -
5-[(5-phospho-1-deoxy-D-ribulos-1-ylamino)methylideneamino]-1-(5-phospho-beta-D-ribosyl)imidazole-4-carboxamide D-erythro-1-(imidazol-4-yl)glycerol 3-phosphate-lyase (L-glutamine-hydrolysing; 5-amino-1-(5-phospho-beta-D-ribosyl)imidazole-4-carboxamide-forming) | Glutamine + N-(5'-Phospho-D-1'-ribulosylformimino)-5-amino-1-(5''-phospho-D-ribosyl)-4-imidazolecarboxamide + 1.81741 prot_G00990 → Glutamate + 3 H+, proton + D-erythro-1-(Imidazol-4-yl)glycerol 3-phosphate + 5-amino-1-(5-phospho-D-ribosyl)imidazole-4-carboxamide | chloroplast | 4.3.2.10 | ATBla_1_4G33800 | -
D-erythro-1-(Imidazol-4-yl)glycerol 3-phosphate hydro-lyase | D-erythro-1-(Imidazol-4-yl)glycerol 3-phosphate + 0.00811194 prot_G00690 → H2O, water + 3-(Imidazol-4-yl)-2-oxopropyl phosphate | chloroplast | 4.2.1.19 | ATBla_1_3G31670 | -
D-erythro-1-(Imidazol-4-yl)glycerol 3-phosphate hydro-lyase | D-erythro-1-(Imidazol-4-yl)glycerol 3-phosphate + 0.00682722 prot_G00992 → H2O, water + 3-(Imidazol-4-yl)-2-oxopropyl phosphate | chloroplast | 4.2.1.19 | ATBla_1_4G21820 | -

Genes: ATBla_1_1G18680, ATBla_1_1G52210, ATBla_1_5G18720, ATBla_1_3G31670, ATBla_1_4G21820, ATBla_1_1G38460, ATBla_1_4G33800